MALME_3M (SysBioChalmers/EnzymeConstrained_humanModels): Transport reactions (part 4 of 9)
Organism: Homo sapiens
1785 reactions and 360 genes.

- spermine [cytosol] ⇌ spermine [peroxisome]. HMR_6928, no gene assigned.
- acylglycerone-phosphate [cytosol] ⇌ acylglycerone-phosphate [peroxisome]. HMR_7590, no gene assigned.
- alkyl-glycerone-3-phosphate [cytosol] ⇌ alkyl-glycerone-3-phosphate [peroxisome]. HMR_7596, no gene assigned.
- O2- [cytosol] ⇌ O2- [peroxisome]. HMR_8414, no gene assigned.
- ethanol [cytosol] ⇌ ethanol [peroxisome]. HMR_8756, no gene assigned.
- deamido-NAD [cytosol] ⇌ deamido-NAD [nucleus]. HMR_4274, no gene assigned.
- NH3 [cytosol] ⇌ NH3 [nucleus]. HMR_4277, no gene assigned.
- CMP-N-acetylneuraminate [cytosol] ⇌ CMP-N-acetylneuraminate [nucleus]. HMR_4535, encoded by SLC35A1.
- thioredoxin [cytosol] ⇌ thioredoxin [nucleus]. HMR 6617, no gene assigned.
- 5-pp-inspP5 [cytosol] ⇌ 5-pp-inspP5 [nucleus]. HMR_7653, no gene assigned.
- biocytin [cytosol] ⇌ biocytin [nucleus]. HMR_7664, no gene assigned.
- SAM [cytosol] ⇌ SAM [nucleus]. HMR_7765, no gene assigned.
- SAH [cytosol] ⇌ SAH [nucleus]. HMR_7767, no gene assigned.
- GTP [cytosol] ⇌ GTP [nucleus]. HMR_7792, no gene assigned.
- UTP [cytosol] ⇌ UTP [nucleus]. HMR_7796, encoded by (NUP160 and NUP133 and NUP37 and NUP98 and NUP107 and NUP43 and NUP85) or NUP50 or NUP188 or NUP93 or NUP88 or NUP155 or NUP153 or NUP214 or NUP210 or NUP42 or NUP54 or NUP58 or RANBP2 or NUP205 or NUP35 or NUP62 or LENG9.
- [protein]-L-lysine [cytosol] ⇌ [protein]-L-lysine [nucleus]. HMR_8024, no gene assigned.
- [protein]-N6,N6,N6-trimethyl-L-lysine [nucleus] → [protein]-N6,N6,N6-trimethyl-L-lysine [endoplasmic reticulum]. HMR_8028, no gene assigned.
- cGMP [cytosol] ⇌ cGMP [nucleus]. HMR_8082, no gene assigned.
- O2- [cytosol] ⇌ O2- [nucleus]. HMR_8412, no gene assigned.
- deoxycytidine [cytosol] ⇌ deoxycytidine [nucleus]. HMR 8476, encoded by SLC29A1 or SLC29A2. PMID 12838422, 12006583, 14747464, 16595656, 17187757, 17279066, 7479738.
- DNA [cytosol] ⇌ DNA [nucleus]. HMR_8639, no gene assigned.
- nicotinamide D-ribonucleotide [cytosol] ⇌ nicotinamide D-ribonucleotide [nucleus]. HMR_8789, no gene assigned.
- PI pool [cytosol] ⇌ PI pool [nucleus]. HMR_8828, no gene assigned.
- 1D-myo-inositol-bisdiphosphate-tetrakisphosphate [cytosol] ⇌ 1D-myo-inositol-bisdiphosphate-tetrakisphosphate [nucleus]. HMR_8844, no gene assigned.
- se-adenosylselenomethionine [cytosol] ⇌ se-adenosylselenomethionine [nucleus]. HMR_8638, no gene assigned.
- glucosylceramide pool [cytosol] ⇌ glucosylceramide pool [lysosome]. HMR 0769, no gene assigned.
- GM1 [cytosol] ⇌ GM1 [lysosome]. HMR 0831, no gene assigned.
- psychosine [cytosol] ⇌ psychosine [lysosome]. HMR 0913, no gene assigned.
- PAPS [cytosol] ⇌ PAPS [lysosome]. HMR_0929, no gene assigned.
- chitobiose [extracellular] → chitobiose [lysosome]. HMR_3987, no gene assigned. PMID 17267599.
- ADP [lysosome] + ATP [cytosol] → ADP [cytosol] + ATP [lysosome]. HMR_4907, encoded by NME1-NME2 or NME3 or NME4 or NME5 or NME7 or AK9 or NME6 or NME1 or NME2. PMID 1459, 18406340, 8132483, 14598172.
- Pi [lysosome] → Pi [cytosol]. HMR_5047, encoded by SLC25A19. PMID 8691743.
- arginine [lysosome] → arginine [cytosol]. HMR_5048, encoded by SLC36A1. PMID 17466261, 7718542, 10049700, 10072483, 10391915, 10574970, 11004451, 11311135, 11389679, 11557028, 11564694, 11742812, 11827462, 12117417, 12824232, 14574404, 14770310, 7690540, 9751058, 9759917, 12883891, 16288981, 1904693, 4424190, 6432599, 9868191, 15465786, 16082501.
- arginine [cytosol] + lysine [extracellular] ⇌ arginine [extracellular] + lysine [cytosol]. HMR_5578, encoded by SLC7A6 or SLC7A5 or SLC3A2. PMID 14770309, 14770310.
- arginine [extracellular] → arginine [cytosol]. HMR_5068, encoded by SLC7A2 or SLC7A1. PMID 17466261, 7718542, 10049700, 10072483, 10391915, 10574970, 11004451, 11311135, 11389679, 11557028, 11564694, 11742812, 11827462, 12117417, 12824232, 14574404, 14770310, 7690540, 9751058, 9759917, 12883891, 16288981, 1904693, 4424190, 6432599, 9868191, 15465786, 16082501.
- arginine [cytosol] + ornithine [extracellular] ⇌ arginine [extracellular] + ornithine [cytosol]. HMR_5582, encoded by SLC7A6 or SLC7A5. PMID 14770309, 14770310.
- arginine [cytosol] + histidine [extracellular] ⇌ arginine [extracellular] + histidine [cytosol]. HMR_5583, encoded by SLC7A6 or SLC7A5. PMID 14770309, 14770310.
- arginine [cytosol] + citrulline [extracellular] ⇌ arginine [extracellular] + citrulline [cytosol]. HMR_5584, encoded by SLC7A6 or SLC7A5. PMID 14770309, 14770310.
- arginine [extracellular] + putrescine [cytosol] → arginine [cytosol] + putrescine [extracellular]. Putrescine Export via Putrescine/Arginine Exchanger (EC 3.6.3.44), encoded by SLC7A7 and SLC3A2.
- arginine [cytosol] + glycine [extracellular] + Na+ [extracellular] → arginine [extracellular] + glycine [cytosol] + Na+ [cytosol]. HMR_5828, encoded by SLC7A6. PMID 14770309, 14770310.
- arginine [extracellular] + N1-acetylspermidine [cytosol] → arginine [cytosol] + N1-acetylspermidine [extracellular]. Transport by Y+Lat-2 into Extracellular Space, encoded by SLC7A6 and SLC3A2. PMID 18660501.
- alanine [extracellular] + arginine [cytosol] + Na+ [extracellular] → alanine [cytosol] + arginine [extracellular] + Na+ [cytosol]. HMR_5833, encoded by SLC7A6. PMID 14770309, 14770310.
- alanine [cytosol] + glycine [extracellular] ⇌ alanine [extracellular] + glycine [cytosol]. HMR_5458, encoded by SLC7A5 or SLC3A2. PMID 14770309, 14770310.
- alanine [extracellular] → alanine [cytosol]. HMR_5077, encoded by (SLC7A8 and SLC3A2) or SLC7A2 or SLC7A5 or SLC36A1 or SLC7A1 or SLC43A1 or SLC7A7 or SLC43A2. PMID 12930836, 16288981, 911815, 10049700, 10574970, 11389679, 11557028, 11564694, 12824232, 14574404.
- alanine [cytosol] + glutamine [extracellular] ⇌ alanine [extracellular] + glutamine [cytosol]. HMR_5473, encoded by SLC7A5 or SLC3A2. PMID 14770309, 14770310.
- alanine [extracellular] + Na+ [extracellular] → alanine [cytosol] + Na+ [cytosol]. HMR_5305, encoded by SLC7A2 or SLC6A15 or SLC1A5 or SLC1A4 or SLC38A2 or SLC7A1 or SLC6A14. PMID 12845534, 10823827, 11452978, 15632147.
- alanine [cytosol] + serine [extracellular] ⇌ alanine [extracellular] + serine [cytosol]. HMR_5474, encoded by SLC7A5. PMID 14770309, 14770310.
- alanine [cytosol] + methionine [extracellular] ⇌ alanine [extracellular] + methionine [cytosol]. HMR_5475, encoded by SLC7A5. PMID 14770309, 14770310.
- alanine [cytosol] + tryptophan [extracellular] ⇌ alanine [extracellular] + tryptophan [cytosol]. HMR_5476, encoded by SLC7A5. PMID 14770309, 14770310.
- alanine [cytosol] + phenylalanine [extracellular] ⇌ alanine [extracellular] + phenylalanine [cytosol]. HMR_5477, encoded by SLC7A5. PMID 14770309, 14770310.
- alanine [cytosol] + tyrosine [extracellular] ⇌ alanine [extracellular] + tyrosine [cytosol]. HMR_5478, encoded by SLC7A5. PMID 14770309, 14770310.
- alanine [cytosol] + cysteine [extracellular] ⇌ alanine [extracellular] + cysteine [cytosol]. HMR_5479, encoded by SLC7A5. PMID 14770309, 14770310.
- alanine [cytosol] + leucine [extracellular] ⇌ alanine [extracellular] + leucine [cytosol]. HMR_5480, encoded by SLC7A5. PMID 14770309, 14770310.
- alanine [cytosol] + proline [extracellular] ⇌ alanine [extracellular] + proline [cytosol]. HMR_5481, encoded by SLC7A5. PMID 14770309, 14770310.
- alanine [cytosol] + asparagine [extracellular] ⇌ alanine [extracellular] + asparagine [cytosol]. HMR_5482, encoded by SLC7A5. PMID 14770309, 14770310.
- alanine [cytosol] + valine [extracellular] ⇌ alanine [extracellular] + valine [cytosol]. HMR_5483, encoded by SLC7A5. PMID 14770309, 14770310.
- alanine [cytosol] + threonine [extracellular] ⇌ alanine [extracellular] + threonine [cytosol]. HMR_5484, encoded by SLC7A5. PMID 14770309, 14770310.
- alanine [cytosol] + homoserine [extracellular] ⇌ alanine [extracellular] + homoserine [cytosol]. HMR_5485, encoded by SLC7A5. PMID 14770309, 14770310.
- alanine [cytosol] + isoleucine [extracellular] ⇌ alanine [extracellular] + isoleucine [cytosol]. HMR_5486, encoded by SLC7A5. PMID 14770309, 14770310.
- alanine [extracellular] + glycine [cytosol] + Na+ [extracellular] → alanine [cytosol] + glycine [extracellular] + Na+ [cytosol]. HMR_5602, encoded by SLC7A6 or SLC7A5. PMID 14770309, 14770310.
- alanine [cytosol] + glycine [extracellular] + Na+ [extracellular] → alanine [extracellular] + glycine [cytosol] + Na+ [cytosol]. HMR_5587, encoded by SLC7A6 or SLC7A5. PMID 14770309, 14770310.
- alanine [extracellular] + glutamine [cytosol] + Na+ [extracellular] → alanine [cytosol] + glutamine [extracellular] + Na+ [cytosol]. HMR_5603, encoded by SLC7A6 or SLC1A5. PMID 14770309, 14770310.
- alanine [cytosol] + glutamine [extracellular] + Na+ [extracellular] → alanine [extracellular] + glutamine [cytosol] + Na+ [cytosol]. HMR_5618, encoded by SLC7A6 or SLC1A5. PMID 14770309, 14770310.
- alanine [extracellular] + Na+ [extracellular] + serine [cytosol] → alanine [cytosol] + Na+ [cytosol] + serine [extracellular]. HMR_5604, encoded by SLC7A6 or SLC1A5 or SLC1A4. PMID 14770309, 14770310.
- alanine [cytosol] + Na+ [extracellular] + serine [extracellular] → alanine [extracellular] + Na+ [cytosol] + serine [cytosol]. HMR_5633, encoded by SLC7A6 or SLC1A5 or SLC1A4. PMID 14770309, 14770310.
- alanine [extracellular] + methionine [cytosol] + Na+ [extracellular] → alanine [cytosol] + methionine [extracellular] + Na+ [cytosol]. HMR_5605, encoded by SLC7A6 or SLC7A5. PMID 14770309, 14770310.
- alanine [cytosol] + methionine [extracellular] + Na+ [extracellular] → alanine [extracellular] + methionine [cytosol] + Na+ [cytosol]. HMR_5648, encoded by SLC7A6 or SLC7A5. PMID 14770309, 14770310.
- alanine [extracellular] + Na+ [extracellular] + tryptophan [cytosol] → alanine [cytosol] + Na+ [cytosol] + tryptophan [extracellular]. HMR_5606, encoded by SLC7A6 or SLC7A5. PMID 14770309, 14770310.
- alanine [cytosol] + Na+ [extracellular] + tryptophan [extracellular] → alanine [extracellular] + Na+ [cytosol] + tryptophan [cytosol]. HMR_5663, encoded by SLC7A6 or SLC7A5. PMID 14770309, 14770310.
- alanine [extracellular] + Na+ [extracellular] + phenylalanine [cytosol] → alanine [cytosol] + Na+ [cytosol] + phenylalanine [extracellular]. HMR_5607, encoded by SLC7A6 or SLC7A5. PMID 14770309, 14770310.
- alanine [cytosol] + Na+ [extracellular] + phenylalanine [extracellular] → alanine [extracellular] + Na+ [cytosol] + phenylalanine [cytosol]. HMR_5678, encoded by SLC7A6. PMID 14770309, 14770310.
- alanine [extracellular] + Na+ [extracellular] + tyrosine [cytosol] → alanine [cytosol] + Na+ [cytosol] + tyrosine [extracellular]. HMR_5608, encoded by SLC7A6 or SLC7A5. PMID 14770309, 14770310.
- alanine [cytosol] + Na+ [extracellular] + tyrosine [extracellular] → alanine [extracellular] + Na+ [cytosol] + tyrosine [cytosol]. HMR_5693, encoded by SLC7A6. PMID 14770309, 14770310.
- alanine [extracellular] + cysteine [cytosol] + Na+ [extracellular] → alanine [cytosol] + cysteine [extracellular] + Na+ [cytosol]. HMR_5609, encoded by SLC7A6 or SLC1A5 or SLC1A4. PMID 14770309, 14770310.
- alanine [cytosol] + cysteine [extracellular] + Na+ [extracellular] → alanine [extracellular] + cysteine [cytosol] + Na+ [cytosol]. HMR_5708, encoded by SLC7A6 or SLC1A5 or SLC1A4. PMID 14770309, 14770310.
- alanine [extracellular] + leucine [cytosol] + Na+ [extracellular] → alanine [cytosol] + leucine [extracellular] + Na+ [cytosol]. HMR_5610, encoded by SLC7A6 or SLC7A5. PMID 14770309, 14770310.
- alanine [cytosol] + leucine [extracellular] + Na+ [extracellular] → alanine [extracellular] + leucine [cytosol] + Na+ [cytosol]. HMR_5723, encoded by SLC7A6. PMID 14770309, 14770310.
- alanine [extracellular] + Na+ [extracellular] + proline [cytosol] → alanine [cytosol] + Na+ [cytosol] + proline [extracellular]. HMR_5611, encoded by SLC7A6 or SLC7A5. PMID 14770309, 14770310.
- alanine [cytosol] + Na+ [extracellular] + proline [extracellular] → alanine [extracellular] + Na+ [cytosol] + proline [cytosol]. HMR_5738, encoded by SLC7A6. PMID 14770309, 14770310.
- alanine [extracellular] + asparagine [cytosol] + Na+ [extracellular] → alanine [cytosol] + asparagine [extracellular] + Na+ [cytosol]. HMR_5612, encoded by SLC7A6 or SLC1A5. PMID 14770309, 14770310.
- alanine [cytosol] + asparagine [extracellular] + Na+ [extracellular] → alanine [extracellular] + asparagine [cytosol] + Na+ [cytosol]. HMR_5753, encoded by SLC7A6 or SLC1A5. PMID 14770309, 14770310.
- alanine [extracellular] + Na+ [extracellular] + valine [cytosol] → alanine [cytosol] + Na+ [cytosol] + valine [extracellular]. HMR_5613, encoded by SLC7A6 or SLC7A5. PMID 14770309, 14770310.
- alanine [cytosol] + Na+ [extracellular] + valine [extracellular] → alanine [extracellular] + Na+ [cytosol] + valine [cytosol]. HMR_5768, encoded by SLC7A6. PMID 14770309, 14770310.
- alanine [extracellular] + Na+ [extracellular] + threonine [cytosol] → alanine [cytosol] + Na+ [cytosol] + threonine [extracellular]. HMR_5614, encoded by SLC7A6 or SLC1A5 or SLC1A4. PMID 14770309, 14770310.
- alanine [cytosol] + Na+ [extracellular] + threonine [extracellular] → alanine [extracellular] + Na+ [cytosol] + threonine [cytosol]. HMR_5783, encoded by SLC7A6 or SLC1A5 or SLC1A4. PMID 14770309, 14770310.
- alanine [extracellular] + homoserine [cytosol] + Na+ [extracellular] → alanine [cytosol] + homoserine [extracellular] + Na+ [cytosol]. HMR_5615, encoded by SLC7A6 or SLC7A5. PMID 14770309, 14770310.
- alanine [cytosol] + homoserine [extracellular] + Na+ [extracellular] → alanine [extracellular] + homoserine [cytosol] + Na+ [cytosol]. HMR_5798, encoded by SLC7A6. PMID 14770309, 14770310.
- alanine [extracellular] + isoleucine [cytosol] + Na+ [extracellular] → alanine [cytosol] + isoleucine [extracellular] + Na+ [cytosol]. HMR_5616, encoded by SLC7A6 or SLC7A5. PMID 14770309, 14770310.
- alanine [cytosol] + isoleucine [extracellular] + Na+ [extracellular] → alanine [extracellular] + isoleucine [cytosol] + Na+ [cytosol]. HMR_5813, encoded by SLC7A6. PMID 14770309, 14770310.
- alanine [extracellular] + lysine [cytosol] + Na+ [extracellular] → alanine [cytosol] + lysine [extracellular] + Na+ [cytosol]. HMR_5832, encoded by SLC7A6. PMID 14770309, 14770310.
- alanine [lysosome] + H+ [lysosome] ⇌ alanine [cytosol] + H+ [cytosol]. L-Alanine Reversible Transport via Proton Symport, Lysosomal, encoded by SLC36A1. PMID 11390972, 11959859.
- H2O + D-Alanyl-D-Alanine ⇌ 2 alanine in the cytosol. Hydrolysis of Alanylalanine, encoded by CNDP2. PMID 6993048, 4919261, 20178671, 12473676.
- lysine [extracellular] → lysine [cytosol]. HMR_5071, encoded by SLC7A2 or SLC7A1. PMID 17466261, 7718542, 10049700, 10072483, 10391915, 10574970, 11004451, 11311135, 11389679, 11557028, 11564694, 11742812, 11827462, 12117417, 12824232, 14574404, 14770310, 7690540, 9751058, 9759917, 12883891, 16288981, 1904693, 4424190, 6432599, 9868191, 15465786, 16082501.
- lysine [cytosol] + ornithine [extracellular] ⇌ lysine [extracellular] + ornithine [cytosol]. HMR_5579, encoded by SLC7A6 or SLC7A5. PMID 14770309, 14770310.
- histidine [cytosol] + lysine [extracellular] ⇌ histidine [extracellular] + lysine [cytosol]. HMR_5580, encoded by SLC7A6 or SLC7A5. PMID 14770309, 14770310.
- histidine [cytosol] ⇌ histidine [extracellular]. HMR_5070, encoded by (SLC7A8 and SLC3A2) or SLC7A2 or SLC7A5 or SLC36A1 or SLC7A1 or SLC43A1 or SLC7A7 or SLC43A2. PMID 14770310, 11004451, 15465786, 16082501, 17466261, 7718542, 10049700, 10072483, 10391915, 10574970, 11311135, 11389679, 11557028, 11564694, 11742812, 11827462, 12117417, 12824232, 14574404, 7690540, 9751058, 9759917, 12883891, 16288981, 1904693, 4424190, 6432599, 9868191.
- histidine [extracellular] + Na+ [extracellular] → histidine [cytosol] + Na+ [cytosol]. HMR_5333, encoded by SLC38A2 or SLC6A14. PMID 10823827, 12845534.
- histidine [cytosol] + ornithine [extracellular] ⇌ histidine [extracellular] + ornithine [cytosol]. HMR_5585, encoded by SLC7A6 or SLC7A5. PMID 14770309, 14770310.
- citrulline [cytosol] + histidine [extracellular] ⇌ citrulline [extracellular] + histidine [cytosol]. HMR_5586, encoded by SLC7A6 or SLC7A5. PMID 14770309, 14770310.
- citrulline [cytosol] ⇌ citrulline [extracellular]. HMR_4849, encoded by SLC7A2. PMID 14770310, 11004451, 15465786, 16082501, 17466261, 7718542, 10049700, 10072483, 10391915, 10574970, 11311135, 11389679, 11557028, 11564694, 11742812, 11827462, 12117417, 12824232, 14574404, 7690540, 9751058, 9759917, 12883891, 16288981, 1904693, 4424190, 6432599, 9868191.
- citrulline [cytosol] + lysine [extracellular] ⇌ citrulline [extracellular] + lysine [cytosol]. HMR_5581, encoded by SLC7A6 or SLC7A5. PMID 14770309, 14770310.
- glycine [extracellular] + lysine [cytosol] + Na+ [extracellular] → glycine [cytosol] + lysine [extracellular] + Na+ [cytosol]. HMR_5827, encoded by SLC7A6. PMID 14770309, 14770310.
- glutamine [cytosol] + glycine [extracellular] ⇌ glutamine [extracellular] + glycine [cytosol]. HMR_5459, encoded by SLC7A5. PMID 14770309, 14770310.
- glutamine [cytosol] ⇌ glutamine [extracellular]. HMR_5078, encoded by (SLC7A8 and SLC3A2) or SLC7A2 or SLC7A5 or SLC36A1 or SLC7A1 or SLC43A1 or SLC7A7 or SLC43A2. PMID 12930836, 16288981, 911815, 10049700, 10574970, 11389679, 11557028, 11564694, 12824232, 14574404.
- glutamine [extracellular] + Na+ [extracellular] → glutamine [cytosol] + Na+ [cytosol]. HMR_5308, encoded by SLC6A15 or SLC1A5 or SLC38A2 or SLC6A14. PMID 12845534, 10823827, 11452978, 15632147.
- glutamine [cytosol] + serine [extracellular] ⇌ glutamine [extracellular] + serine [cytosol]. HMR_5487, encoded by SLC7A5 or SLC3A2. PMID 14770309, 14770310.
- glutamine [cytosol] + methionine [extracellular] ⇌ glutamine [extracellular] + methionine [cytosol]. HMR_5488, encoded by SLC7A5. PMID 14770309, 14770310.
- glutamine [cytosol] + tryptophan [extracellular] ⇌ glutamine [extracellular] + tryptophan [cytosol]. HMR_5489, encoded by SLC7A5. PMID 14770309, 14770310.
- glutamine [cytosol] + phenylalanine [extracellular] ⇌ glutamine [extracellular] + phenylalanine [cytosol]. HMR_5490, encoded by SLC7A5. PMID 14770309, 14770310.
- glutamine [cytosol] + tyrosine [extracellular] ⇌ glutamine [extracellular] + tyrosine [cytosol]. HMR_5491, encoded by SLC7A5. PMID 14770309, 14770310.
- cysteine [cytosol] + glutamine [extracellular] ⇌ cysteine [extracellular] + glutamine [cytosol]. HMR_5492, encoded by SLC7A5 and SLC3A2. PMID 14770309, 14770310.
- cysteine [extracellular] → cysteine [cytosol]. HMR_5084, encoded by (SLC7A8 and SLC3A2) or SLC7A2 or SLC7A5 or SLC36A1 or SLC7A1 or SLC43A1 or SLC7A7 or SLC43A2. PMID 12930836, 16288981, 911815, 10049700, 10574970, 11389679, 11557028, 11564694, 12824232, 14574404.
- cysteine [cytosol] + glycine [extracellular] ⇌ cysteine [extracellular] + glycine [cytosol]. HMR_5465, encoded by (SLC7A8 and SLC3A2) or SLC7A5. PMID 14770309, 14770310.
- cysteine [cytosol] + serine [extracellular] ⇌ cysteine [extracellular] + serine [cytosol]. HMR_5504, encoded by SLC7A5. PMID 14770309, 14770310.
- cysteine [cytosol] + methionine [extracellular] ⇌ cysteine [extracellular] + methionine [cytosol]. HMR_5515, encoded by SLC7A5. PMID 14770309, 14770310.
- cysteine [cytosol] + tryptophan [extracellular] ⇌ cysteine [extracellular] + tryptophan [cytosol]. HMR_5525, encoded by SLC7A5. PMID 14770309, 14770310.
- cysteine [cytosol] + phenylalanine [extracellular] ⇌ cysteine [extracellular] + phenylalanine [cytosol]. HMR_5534, encoded by SLC7A5 or ABCA1. PMID 14770309, 14770310.
- cysteine [cytosol] + tyrosine [extracellular] ⇌ cysteine [extracellular] + tyrosine [cytosol]. HMR_5542, encoded by SLC7A5. PMID 14770309, 14770310.
- cysteine [cytosol] + proline [extracellular] ⇌ cysteine [extracellular] + proline [cytosol]. HMR_5551, encoded by SLC7A5. PMID 14770309, 14770310.
- asparagine [cytosol] + cysteine [extracellular] ⇌ asparagine [extracellular] + cysteine [cytosol]. HMR_5552, encoded by SLC7A5. PMID 14770309, 14770310.
- asparagine [extracellular] → asparagine [cytosol]. HMR_5088, encoded by (SLC7A8 and SLC3A2) or SLC7A2 or SLC7A5 or SLC36A1 or SLC7A1 or SLC43A1 or SLC7A7 or SLC43A2. PMID 12930836, 16288981, 911815, 10049700, 10574970, 11389679, 11557028, 11564694, 12824232, 14574404.
- asparagine [cytosol] + glycine [extracellular] ⇌ asparagine [extracellular] + glycine [cytosol]. HMR_5468, encoded by SLC7A5. PMID 14770309, 14770310.
- asparagine [extracellular] + Na+ [extracellular] → asparagine [cytosol] + Na+ [cytosol]. HMR_5311, encoded by SLC6A15 or SLC38A2 or SLC6A14. PMID 12845534, 10823827, 11452978, 15632147.
- asparagine [cytosol] + glutamine [extracellular] ⇌ asparagine [extracellular] + glutamine [cytosol]. HMR_5495, encoded by SLC7A5. PMID 14770309, 14770310.
- asparagine [cytosol] + serine [extracellular] ⇌ asparagine [extracellular] + serine [cytosol]. HMR_5507, encoded by SLC7A5. PMID 14770309, 14770310.
- asparagine [cytosol] + methionine [extracellular] ⇌ asparagine [extracellular] + methionine [cytosol]. HMR_5518, encoded by SLC7A5. PMID 14770309, 14770310.
- asparagine [cytosol] + tryptophan [extracellular] ⇌ asparagine [extracellular] + tryptophan [cytosol]. HMR_5528, encoded by SLC7A5 or ABCA1. PMID 14770309, 14770310.
- asparagine [cytosol] + phenylalanine [extracellular] ⇌ asparagine [extracellular] + phenylalanine [cytosol]. HMR_5537, encoded by SLC7A5 or ABCA1. PMID 14770309, 14770310.
- asparagine [cytosol] + tyrosine [extracellular] ⇌ asparagine [extracellular] + tyrosine [cytosol]. HMR_5545, encoded by SLC7A5. PMID 14770309, 14770310.
- asparagine [cytosol] + leucine [extracellular] ⇌ asparagine [extracellular] + leucine [cytosol]. HMR_5558, encoded by SLC7A5. PMID 14770309, 14770310.
- asparagine [cytosol] + proline [extracellular] ⇌ asparagine [extracellular] + proline [cytosol]. HMR_5563, encoded by SLC7A5. PMID 14770309, 14770310.
- asparagine [cytosol] + valine [extracellular] ⇌ asparagine [extracellular] + valine [cytosol]. HMR_5568, encoded by SLC7A5. PMID 14770309, 14770310.
- asparagine [cytosol] + threonine [extracellular] ⇌ asparagine [extracellular] + threonine [cytosol]. HMR_5569, encoded by SLC7A5. PMID 14770309, 14770310.
- asparagine [cytosol] + homoserine [extracellular] ⇌ asparagine [extracellular] + homoserine [cytosol]. HMR_5570, encoded by SLC7A5. PMID 14770309, 14770310.
- asparagine [cytosol] + isoleucine [extracellular] ⇌ asparagine [extracellular] + isoleucine [cytosol]. HMR_5571, encoded by SLC7A5. PMID 14770309, 14770310.
- asparagine [extracellular] + glycine [cytosol] + Na+ [extracellular] → asparagine [cytosol] + glycine [extracellular] + Na+ [cytosol]. HMR_5752, encoded by SLC7A6. PMID 14770309, 14770310.
- asparagine [cytosol] + glycine [extracellular] + Na+ [extracellular] → asparagine [extracellular] + glycine [cytosol] + Na+ [cytosol]. HMR_5597, encoded by SLC7A6 or SLC7A5. PMID 14770309, 14770310.
- asparagine [extracellular] + glutamine [cytosol] + Na+ [extracellular] → asparagine [cytosol] + glutamine [extracellular] + Na+ [cytosol]. HMR_5754, encoded by SLC7A6 or SLC1A5. PMID 14770309, 14770310.
- asparagine [cytosol] + glutamine [extracellular] + Na+ [extracellular] → asparagine [extracellular] + glutamine [cytosol] + Na+ [cytosol]. HMR_5627, encoded by SLC7A6 or SLC1A5. PMID 14770309, 14770310.
- asparagine [extracellular] + Na+ [extracellular] + serine [cytosol] → asparagine [cytosol] + Na+ [cytosol] + serine [extracellular]. HMR_5755, encoded by SLC7A6 or SLC1A5. PMID 14770309, 14770310.
- asparagine [cytosol] + Na+ [extracellular] + serine [extracellular] → asparagine [extracellular] + Na+ [cytosol] + serine [cytosol]. HMR_5642, encoded by SLC7A6 or SLC1A5. PMID 14770309, 14770310.
- asparagine [extracellular] + methionine [cytosol] + Na+ [extracellular] → asparagine [cytosol] + methionine [extracellular] + Na+ [cytosol]. HMR_5756, encoded by SLC7A6. PMID 14770309, 14770310.
- asparagine [cytosol] + methionine [extracellular] + Na+ [extracellular] → asparagine [extracellular] + methionine [cytosol] + Na+ [cytosol]. HMR_5657, encoded by SLC7A6 or SLC7A5. PMID 14770309, 14770310.
- asparagine [extracellular] + Na+ [extracellular] + tryptophan [cytosol] → asparagine [cytosol] + Na+ [cytosol] + tryptophan [extracellular]. HMR_5757, encoded by SLC7A6. PMID 14770309, 14770310.
- asparagine [cytosol] + Na+ [extracellular] + tryptophan [extracellular] → asparagine [extracellular] + Na+ [cytosol] + tryptophan [cytosol]. HMR_5672, encoded by SLC7A6 or SLC7A5. PMID 14770309, 14770310.
- asparagine [extracellular] + Na+ [extracellular] + phenylalanine [cytosol] → asparagine [cytosol] + Na+ [cytosol] + phenylalanine [extracellular]. HMR_5758, encoded by SLC7A6. PMID 14770309, 14770310.
- asparagine [cytosol] + Na+ [extracellular] + phenylalanine [extracellular] → asparagine [extracellular] + Na+ [cytosol] + phenylalanine [cytosol]. HMR_5687, encoded by SLC7A6. PMID 14770309, 14770310.
- asparagine [extracellular] + Na+ [extracellular] + tyrosine [cytosol] → asparagine [cytosol] + Na+ [cytosol] + tyrosine [extracellular]. HMR_5759, encoded by SLC7A6. PMID 14770309, 14770310.
- asparagine [cytosol] + Na+ [extracellular] + tyrosine [extracellular] → asparagine [extracellular] + Na+ [cytosol] + tyrosine [cytosol]. HMR_5702, encoded by SLC7A6. PMID 14770309, 14770310.
- asparagine [extracellular] + cysteine [cytosol] + Na+ [extracellular] → asparagine [cytosol] + cysteine [extracellular] + Na+ [cytosol]. HMR_5760, encoded by SLC7A6 or SLC1A5. PMID 14770309, 14770310.
- asparagine [cytosol] + cysteine [extracellular] + Na+ [extracellular] → asparagine [extracellular] + cysteine [cytosol] + Na+ [cytosol]. HMR_5717, encoded by SLC7A6 or SLC1A5 or SLC1A4. PMID 14770309, 14770310.
- asparagine [extracellular] + leucine [cytosol] + Na+ [extracellular] → asparagine [cytosol] + leucine [extracellular] + Na+ [cytosol]. HMR_5761, encoded by SLC7A6. PMID 14770309, 14770310.
- asparagine [cytosol] + leucine [extracellular] + Na+ [extracellular] → asparagine [extracellular] + leucine [cytosol] + Na+ [cytosol]. HMR_5732, encoded by SLC7A6. PMID 14770309, 14770310.
- asparagine [extracellular] + Na+ [extracellular] + proline [cytosol] → asparagine [cytosol] + Na+ [cytosol] + proline [extracellular]. HMR_5762, encoded by SLC7A6. PMID 14770309, 14770310.
- asparagine [cytosol] + Na+ [extracellular] + proline [extracellular] → asparagine [extracellular] + Na+ [cytosol] + proline [cytosol]. HMR_5747, encoded by SLC7A6. PMID 14770309, 14770310.
- asparagine [extracellular] + Na+ [extracellular] + valine [cytosol] → asparagine [cytosol] + Na+ [cytosol] + valine [extracellular]. HMR_5763, encoded by SLC7A6. PMID 14770309, 14770310.
- asparagine [cytosol] + Na+ [extracellular] + valine [extracellular] → asparagine [extracellular] + Na+ [cytosol] + valine [cytosol]. HMR_5778, encoded by SLC7A6. PMID 14770309, 14770310.
- asparagine [extracellular] + Na+ [extracellular] + threonine [cytosol] → asparagine [cytosol] + Na+ [cytosol] + threonine [extracellular]. HMR_5764, encoded by SLC7A6 or SLC1A5. PMID 14770309, 14770310.
- asparagine [cytosol] + Na+ [extracellular] + threonine [extracellular] → asparagine [extracellular] + Na+ [cytosol] + threonine [cytosol]. HMR_5793, encoded by SLC7A6 or SLC1A5. PMID 14770309, 14770310.
- asparagine [extracellular] + homoserine [cytosol] + Na+ [extracellular] → asparagine [cytosol] + homoserine [extracellular] + Na+ [cytosol]. HMR_5765, encoded by SLC7A6. PMID 14770309, 14770310.
- asparagine [cytosol] + homoserine [extracellular] + Na+ [extracellular] → asparagine [extracellular] + homoserine [cytosol] + Na+ [cytosol]. HMR_5808, encoded by SLC7A6. PMID 14770309, 14770310.
- asparagine [extracellular] + isoleucine [cytosol] + Na+ [extracellular] → asparagine [cytosol] + isoleucine [extracellular] + Na+ [cytosol]. HMR_5766, encoded by SLC7A6. PMID 14770309, 14770310.
- asparagine [cytosol] + isoleucine [extracellular] + Na+ [extracellular] → asparagine [extracellular] + isoleucine [cytosol] + Na+ [cytosol]. HMR_5823, encoded by SLC7A6. PMID 14770309, 14770310.
- asparagine [extracellular] + lysine [cytosol] + Na+ [extracellular] → asparagine [cytosol] + lysine [extracellular] + Na+ [cytosol]. HMR_5882, encoded by SLC7A6. PMID 14770309, 14770310.
- lysine [extracellular] + Na+ [extracellular] → lysine [cytosol] + Na+ [cytosol]. HMR_8917, encoded by SLC22A5 or SLC6A14.
- glutamine [extracellular] + lysine [cytosol] + Na+ [extracellular] → glutamine [cytosol] + lysine [extracellular] + Na+ [cytosol]. HMR_5837, encoded by SLC7A6. PMID 14770309, 14770310.
- glutamine [cytosol] + leucine [extracellular] ⇌ glutamine [extracellular] + leucine [cytosol]. HMR_5493, encoded by SLC7A5. PMID 14770309, 14770310.
- glutamine [cytosol] + proline [extracellular] ⇌ glutamine [extracellular] + proline [cytosol]. HMR_5494, encoded by SLC7A5. PMID 14770309, 14770310.
- glutamine [cytosol] + valine [extracellular] ⇌ glutamine [extracellular] + valine [cytosol]. HMR_5496, encoded by SLC7A5. PMID 14770309, 14770310.
- glutamine [cytosol] + threonine [extracellular] ⇌ glutamine [extracellular] + threonine [cytosol]. HMR_5497, encoded by SLC7A5 or SLC3A2. PMID 14770309, 14770310.
- glutamine [cytosol] + homoserine [extracellular] ⇌ glutamine [extracellular] + homoserine [cytosol]. HMR_5498, encoded by SLC7A5. PMID 14770309, 14770310.
- glutamine [cytosol] + isoleucine [extracellular] ⇌ glutamine [extracellular] + isoleucine [cytosol]. HMR_5499, encoded by SLC7A5. PMID 14770309, 14770310.
- glutamine [extracellular] + glycine [cytosol] + Na+ [extracellular] → glutamine [cytosol] + glycine [extracellular] + Na+ [cytosol]. HMR_5617, encoded by SLC7A6 or SLC7A5. PMID 14770309, 14770310.
- glutamine [cytosol] + glycine [extracellular] + Na+ [extracellular] → glutamine [extracellular] + glycine [cytosol] + Na+ [cytosol]. HMR_5588, encoded by SLC7A6 or SLC7A5. PMID 14770309, 14770310.
- glutamine [extracellular] + Na+ [extracellular] + serine [cytosol] → glutamine [cytosol] + Na+ [cytosol] + serine [extracellular]. HMR_5619, encoded by SLC7A6 or SLC1A5. PMID 14770309, 14770310.
- glutamine [cytosol] + Na+ [extracellular] + serine [extracellular] → glutamine [extracellular] + Na+ [cytosol] + serine [cytosol]. HMR_5634, encoded by SLC7A6 or SLC1A5. PMID 14770309, 14770310.
- glutamine [extracellular] + methionine [cytosol] + Na+ [extracellular] → glutamine [cytosol] + methionine [extracellular] + Na+ [cytosol]. HMR_5620, encoded by SLC7A6 or SLC7A5. PMID 14770309, 14770310.
- glutamine [cytosol] + methionine [extracellular] + Na+ [extracellular] → glutamine [extracellular] + methionine [cytosol] + Na+ [cytosol]. HMR_5649, encoded by SLC7A6 or SLC7A5. PMID 14770309, 14770310.
- glutamine [extracellular] + Na+ [extracellular] + tryptophan [cytosol] → glutamine [cytosol] + Na+ [cytosol] + tryptophan [extracellular]. HMR_5621, encoded by SLC7A6 or SLC7A5. PMID 14770309, 14770310.
- glutamine [cytosol] + Na+ [extracellular] + tryptophan [extracellular] → glutamine [extracellular] + Na+ [cytosol] + tryptophan [cytosol]. HMR_5664, encoded by SLC7A6 or SLC7A5. PMID 14770309, 14770310.
- glutamine [extracellular] + Na+ [extracellular] + phenylalanine [cytosol] → glutamine [cytosol] + Na+ [cytosol] + phenylalanine [extracellular]. HMR_5622, encoded by SLC7A6 or SLC7A5. PMID 14770309, 14770310.
- glutamine [cytosol] + Na+ [extracellular] + phenylalanine [extracellular] → glutamine [extracellular] + Na+ [cytosol] + phenylalanine [cytosol]. HMR_5679, encoded by SLC7A6. PMID 14770309, 14770310.
- glutamine [extracellular] + Na+ [extracellular] + tyrosine [cytosol] → glutamine [cytosol] + Na+ [cytosol] + tyrosine [extracellular]. HMR_5623, encoded by SLC7A6 or SLC7A5. PMID 14770309, 14770310.
- glutamine [cytosol] + Na+ [extracellular] + tyrosine [extracellular] → glutamine [extracellular] + Na+ [cytosol] + tyrosine [cytosol]. HMR_5694, encoded by SLC7A6. PMID 14770309, 14770310.
- cysteine [cytosol] + glutamine [extracellular] + Na+ [extracellular] → cysteine [extracellular] + glutamine [cytosol] + Na+ [cytosol]. HMR_5624, encoded by SLC7A6 or SLC1A5. PMID 14770309, 14770310.
- cysteine [cytosol] + valine [extracellular] ⇌ cysteine [extracellular] + valine [cytosol]. HMR_5553, encoded by SLC7A5. PMID 14770309, 14770310.
- cysteine [cytosol] + threonine [extracellular] ⇌ cysteine [extracellular] + threonine [cytosol]. HMR_5554, encoded by SLC7A5. PMID 14770309, 14770310.
- cysteine [cytosol] + homoserine [extracellular] ⇌ cysteine [extracellular] + homoserine [cytosol]. HMR_5555, encoded by SLC7A5. PMID 14770309, 14770310.
- cysteine [cytosol] + isoleucine [extracellular] ⇌ cysteine [extracellular] + isoleucine [cytosol]. HMR_5556, encoded by SLC7A5. PMID 14770309, 14770310.
- cysteine [extracellular] + glycine [cytosol] + Na+ [extracellular] → cysteine [cytosol] + glycine [extracellular] + Na+ [cytosol]. HMR_5707, encoded by SLC7A6. PMID 14770309, 14770310.
- cysteine [cytosol] + glycine [extracellular] + Na+ [extracellular] → cysteine [extracellular] + glycine [cytosol] + Na+ [cytosol]. HMR_5594, encoded by SLC7A6 or SLC7A5. PMID 14770309, 14770310.
- cysteine [extracellular] + glutamine [cytosol] + Na+ [extracellular] → cysteine [cytosol] + glutamine [extracellular] + Na+ [cytosol]. HMR_5709, encoded by SLC7A6 or SLC1A5 or SLC1A4. PMID 14770309, 14770310.
- cysteine [cytosol] + Na+ [extracellular] + serine [extracellular] → cysteine [extracellular] + Na+ [cytosol] + serine [cytosol]. HMR_5639, encoded by SLC7A6 or SLC1A5 or SLC1A4. PMID 14770309, 14770310.
- cysteine [extracellular] + Na+ [extracellular] + serine [cytosol] → cysteine [cytosol] + Na+ [cytosol] + serine [extracellular]. HMR_5710, encoded by SLC7A6 or SLC1A5 or SLC1A4. PMID 14770309, 14770310.
- cysteine [cytosol] + methionine [extracellular] + Na+ [extracellular] → cysteine [extracellular] + methionine [cytosol] + Na+ [cytosol]. HMR_5654, encoded by SLC7A6 or SLC7A5. PMID 14770309, 14770310.
- cysteine [extracellular] + methionine [cytosol] + Na+ [extracellular] → cysteine [cytosol] + methionine [extracellular] + Na+ [cytosol]. HMR_5711, encoded by SLC7A6. PMID 14770309, 14770310.
- cysteine [cytosol] + Na+ [extracellular] + tryptophan [extracellular] → cysteine [extracellular] + Na+ [cytosol] + tryptophan [cytosol]. HMR_5669, encoded by SLC7A6 or SLC7A5. PMID 14770309, 14770310.
- cysteine [extracellular] + Na+ [extracellular] + tryptophan [cytosol] → cysteine [cytosol] + Na+ [cytosol] + tryptophan [extracellular]. HMR_5712, encoded by SLC7A6. PMID 14770309, 14770310.
- cysteine [cytosol] + Na+ [extracellular] + phenylalanine [extracellular] → cysteine [extracellular] + Na+ [cytosol] + phenylalanine [cytosol]. HMR_5684, encoded by SLC7A6. PMID 14770309, 14770310.
- cysteine [extracellular] + Na+ [extracellular] + phenylalanine [cytosol] → cysteine [cytosol] + Na+ [cytosol] + phenylalanine [extracellular]. HMR_5713, encoded by SLC7A6. PMID 14770309, 14770310.
- cysteine [cytosol] + Na+ [extracellular] + tyrosine [extracellular] → cysteine [extracellular] + Na+ [cytosol] + tyrosine [cytosol]. HMR_5699, encoded by SLC7A6. PMID 14770309, 14770310.
- cysteine [extracellular] + Na+ [extracellular] + tyrosine [cytosol] → cysteine [cytosol] + Na+ [cytosol] + tyrosine [extracellular]. HMR_5714, encoded by SLC7A6. PMID 14770309, 14770310.
- cysteine [cytosol] + leucine [extracellular] + Na+ [extracellular] → cysteine [extracellular] + leucine [cytosol] + Na+ [cytosol]. HMR_5730, encoded by SLC7A6. PMID 14770309, 14770310.
- cysteine [extracellular] + leucine [cytosol] + Na+ [extracellular] → cysteine [cytosol] + leucine [extracellular] + Na+ [cytosol]. HMR_5715, encoded by SLC7A6. PMID 14770309, 14770310.
- cysteine [cytosol] + Na+ [extracellular] + proline [extracellular] → cysteine [extracellular] + Na+ [cytosol] + proline [cytosol]. HMR_5745, encoded by SLC7A6. PMID 14770309, 14770310.
- cysteine [extracellular] + Na+ [extracellular] + proline [cytosol] → cysteine [cytosol] + Na+ [cytosol] + proline [extracellular]. HMR_5716, encoded by SLC7A6. PMID 14770309, 14770310.
- cysteine [cytosol] + Na+ [extracellular] + valine [extracellular] → cysteine [extracellular] + Na+ [cytosol] + valine [cytosol]. HMR_5775, encoded by SLC7A6. PMID 14770309, 14770310.